One subsystem of Achromobacter_insuavis_AXX-A_fna_assembly_RAST_fbamodel_SEED_model (opencobra/COBRA.papers), a genome-scale metabolic model of Achromobacter insuavis: 3 reactions and 3 genes.
The model file names no subsystems; reactions are grouped by the subsystem or pathway that their identifiers have in BiGG, VMH, KEGG or MetaCyc, so a group may be only a fragment of its pathway.

1. UDP-N-acetylmuramate:L-alanine ligase (ADP-forming), EC 6.3.2.8
   ATP + L-Alanine + UDP-MurNAc → ADP + Phosphate + H+ + UDP-N-acetylmuramoyl-L-alanine  (cytosol_0)
   Genes: Achromobacter_insuavis_AXX-A.fna_assembly.RAST.CDS.2973

2. UDP-N-acetylmuramoyl-L-alanine:D-glutamate ligase(ADP-forming), EC 6.3.2.9
   ATP + D-Glutamate + UDP-N-acetylmuramoyl-L-alanine → ADP + Phosphate + H+ + UDP-N-acetylmuramoyl-L-alanyl-D-glutamate  (cytosol_0)
   Genes: Achromobacter_insuavis_AXX-A.fna_assembly.RAST.CDS.2970

3. glutamate racemase, EC 5.1.1.3
   L-Glutamate ⇌ D-Glutamate  (cytosol_0)
   Genes: Achromobacter_insuavis_AXX-A.fna_assembly.RAST.CDS.890

Genes: Achromobacter_insuavis_AXX-A.fna_assembly.RAST.CDS.2973, Achromobacter_insuavis_AXX-A.fna_assembly.RAST.CDS.2970, Achromobacter_insuavis_AXX-A.fna_assembly.RAST.CDS.890

Subsystem: D-Glutamine and D-glutamate metabolism